Cardiolipin Biosynthesis CL(16:0/21:0/24:0/25:0) (SMP0282099)

Organism: Mus musculus
Category: Metabolite Pathway / Metabolic

Description:
Cardiolipin (CL) is an important component of the inner mitochondrial membrane where it constitutes about 20% of the total lipid composition. It is essential for the optimal function of numerous enzymes that are involved in mitochondrial energy metabolism (Wikipedia). Cardiolipin biosynthesis occurs mainly in the mitochondria, but there also exists an alternative synthesis route for CDP-diacylglycerol that takes place in the endoplasmic reticulum. This second route may supplement this pathway. All membrane-localized enzymes are coloured dark green in the image. First, dihydroxyacetone phosphate (or glycerone phosphate) from glycolysis is used by the cytosolic enzyme glycerol-3-phosphate dehydrogenase [NAD(+)] to synthesize sn-glycerol 3-phosphate. Second, the mitochondrial outer membrane enzyme glycerol-3-phosphate acyltransferase esterifies an acyl-group to the sn-1 position of sn-glycerol 3-phosphate to form 1-acyl-sn-glycerol 3-phosphate (lysophosphatidic acid or LPA). Third, the enzyme 1-acyl-sn-glycerol-3-phosphate acyltransferase converts LPA into phosphatidic acid (PA or 1,2-diacyl-sn-glycerol 3-phosphate) by esterifying an acyl-group to the sn-2 position of the glycerol backbone. PA is then transferred to the inner mitochondrial membrane to continue cardiolipin synthesis. Fourth, magnesium-dependent phosphatidate cytidylyltransferase catalyzes the conversion of PA into CDP-diacylglycerol. Fifth, CDP-diacylglycerol--glycerol-3-phosphate 3-phosphatidyltransferase synthesizes phosphatidylglycerophosphate (PGP). Sixth, phosphatidylglycerophosphatase and protein-tyrosine phosphatase dephosphorylates PGP to form phosphatidylglycerol (PG). Last, cardiolipin synthase catalyzes the synthesis of cardiolipin by transferring a phosphatidyl group from a second CDP-diacylglycerol to PG. It requires a divalent metal cation cofactor.

References:
PMID 3027100, PMID 3755721, PMID 3015943, PMID 1721057, PMID 16682971, PMID 16141072